One subsystem of acMicro-4_SEED_model (celawson87/reverseEcology), a genome-scale metabolic model of an organism or community that the file does not name: 4 reactions and 2 genes.
The model file names no subsystems; reactions are grouped by the subsystem or pathway that their identifiers have in BiGG, VMH, KEGG or MetaCyc, so a group may be only a fragment of its pathway.

reaction | equation | compartment | EC | gene rule | PMID
sn-Glycero-3-phosphoethanolamine glycerophosphohydrolase | H2O + Glycerophosphoethanolamine → Aminoethanol + Glycerol-3-phosphate | cytosol_0 | 3.1.4.2 | kb|g.261684.CDS.307 | -
sn-Glycerol-3-phosphate:NADP+ 2-oxidoreductase | NADP + Glycerol-3-phosphate ⇌ H+ + Glycerone-phosphate + NADPH | cytosol_0 | 1.1.1.261 | kb|g.261684.CDS.671 | -
sn-Glycerol-3-phosphate:NAD+ 2-oxidoreductase | Glycerol-3-phosphate + NAD ⇌ H+ + NADH + Glycerone-phosphate | cytosol_0 | 1.1.1.8 | kb|g.261684.CDS.671 | -
sn-Glycero-3-phosphocholine glycerophosphohydrolase | Glycerophosphocholine + H2O → Glycerol-3-phosphate + Choline | cytosol_0 | 3.1.4.2 | kb|g.261684.CDS.307 | -

Genes: kb|g.261684.CDS.307, kb|g.261684.CDS.671

Subsystem: Glycerophospholipid metabolism